Transport, ER to Golgi in Yarrowia lipolytica
Subsystem of Genome-scale model of Yarrowia lipolytica W29 (yhong075-sketch/iyali26_gem), a genome-scale metabolic model of Yarrowia lipolytica. It holds 40 reactions.

- ceramide-2'-(C24) [endoplasmic reticulum] <-> ceramide-2'-(C24) [Golgi apparatus]. ceramide-2' (sphinganine:n-C24:0OH) transport, no gene assigned.
- ceramide-2'-(C26) [endoplasmic reticulum] <-> ceramide-2'-(C26) [Golgi apparatus]. ceramide-2' (sphinganine:n-C26:0OH) transport, no gene assigned.
- ceramide-3-(C24) [endoplasmic reticulum] <-> ceramide-3-(C24) [Golgi apparatus]. ceramide-3 (Phytosphingosine:n-C24:0OH) transport, no gene assigned.
- ceramide-3-(C26) [endoplasmic reticulum] <-> ceramide-3-(C26) [Golgi apparatus]. ceramide-3 (Phytosphingosine:n-C26:0OH) transport, no gene assigned.
- ceramide-1-(C24) [Golgi apparatus] <-> ceramide-1-(C24) [endoplasmic reticulum]. ceramide transport, no gene assigned.
- ceramide-2-(C24) [Golgi apparatus] <-> ceramide-2-(C24) [endoplasmic reticulum]. ceramide transport, no gene assigned.
- ceramide-4-(C24) [Golgi apparatus] <-> ceramide-4-(C24) [endoplasmic reticulum]. ceramide transport, no gene assigned.
- ceramide-1-(C26) [Golgi apparatus] <-> ceramide-1-(C26) [endoplasmic reticulum]. ceramide transport, no gene assigned.
- ceramide-2-(C26) [Golgi apparatus] <-> ceramide-2-(C26) [endoplasmic reticulum]. ceramide transport, no gene assigned.
- ceramide-4-(C26) [Golgi apparatus] <-> ceramide-4-(C26) [endoplasmic reticulum]. ceramide transport, no gene assigned.
- inositol-P-ceramide A (C24) [Golgi apparatus] <-> inositol-P-ceramide A (C24) [endoplasmic reticulum]. IPC transport, no gene assigned.
- inositol-P-ceramide B (C24) [Golgi apparatus] <-> inositol-P-ceramide B (C24) [endoplasmic reticulum]. IPC transport, no gene assigned.
- inositol-P-ceramide B' (C24) [Golgi apparatus] <-> inositol-P-ceramide B' (C24) [endoplasmic reticulum]. IPC transport, no gene assigned.
- inositol-P-ceramide C (C24) [Golgi apparatus] <-> inositol-P-ceramide C (C24) [endoplasmic reticulum]. IPC transport, no gene assigned.
- inositol-P-ceramide D (C24) [Golgi apparatus] <-> inositol-P-ceramide D (C24) [endoplasmic reticulum]. IPC transport, no gene assigned.
- inositol-P-ceramide A (C26) [Golgi apparatus] <-> inositol-P-ceramide A (C26) [endoplasmic reticulum]. IPC transport, no gene assigned.
- inositol-P-ceramide B (C26) [Golgi apparatus] <-> inositol-P-ceramide B (C26) [endoplasmic reticulum]. IPC transport, no gene assigned.
- inositol-P-ceramide B' (C26) [Golgi apparatus] <-> inositol-P-ceramide B' (C26) [endoplasmic reticulum]. IPC transport, no gene assigned.
- inositol-P-ceramide C (C26) [Golgi apparatus] <-> inositol-P-ceramide C (C26) [endoplasmic reticulum]. IPC transport, no gene assigned.
- inositol-P-ceramide D (C26) [Golgi apparatus] <-> inositol-P-ceramide D (C26) [endoplasmic reticulum]. IPC transport, no gene assigned.
- inositol phosphomannosylinositol phosphoceramide A (C24) [Golgi apparatus] <-> inositol phosphomannosylinositol phosphoceramide A (C24) [endoplasmic reticulum]. M(IP)2C transport, no gene assigned.
- inositol phosphomannosylinositol phosphoceramide B (C24) [Golgi apparatus] <-> inositol phosphomannosylinositol phosphoceramide B (C24) [endoplasmic reticulum]. M(IP)2C transport, no gene assigned.
- inositol phosphomannosylinositol phosphoceramide B' (C24) [Golgi apparatus] <-> inositol phosphomannosylinositol phosphoceramide B' (C24) [endoplasmic reticulum]. M(IP)2C transport, no gene assigned.
- inositol phosphomannosylinositol phosphoceramide C (C24) [Golgi apparatus] <-> inositol phosphomannosylinositol phosphoceramide C (C24) [endoplasmic reticulum]. M(IP)2C transport, no gene assigned.
- inositol phosphomannosylinositol phosphoceramide D (C24) [Golgi apparatus] <-> inositol phosphomannosylinositol phosphoceramide D (C24) [endoplasmic reticulum]. M(IP)2C transport, no gene assigned.
- inositol phosphomannosylinositol phosphoceramide A (C26) [Golgi apparatus] <-> inositol phosphomannosylinositol phosphoceramide A (C26) [endoplasmic reticulum]. M(IP)2C transport, no gene assigned.
- inositol phosphomannosylinositol phosphoceramide B (C26) [Golgi apparatus] <-> inositol phosphomannosylinositol phosphoceramide B (C26) [endoplasmic reticulum]. M(IP)2C transport, no gene assigned.
- inositol phosphomannosylinositol phosphoceramide B' (C26) [Golgi apparatus] <-> inositol phosphomannosylinositol phosphoceramide B' (C26) [endoplasmic reticulum]. M(IP)2C transport, no gene assigned.
- inositol phosphomannosylinositol phosphoceramide C (C26) [Golgi apparatus] <-> inositol phosphomannosylinositol phosphoceramide C (C26) [endoplasmic reticulum]. M(IP)2C transport, no gene assigned.
- inositol phosphomannosylinositol phosphoceramide D (C26) [Golgi apparatus] <-> inositol phosphomannosylinositol phosphoceramide D (C26) [endoplasmic reticulum]. M(IP)2C transport, no gene assigned.
- mannosylinositol phosphorylceramide A (C24) [Golgi apparatus] <-> mannosylinositol phosphorylceramide A (C24) [endoplasmic reticulum]. MIPC transport, no gene assigned.
- mannosylinositol phosphorylceramide B (C24) [Golgi apparatus] <-> mannosylinositol phosphorylceramide B (C24) [endoplasmic reticulum]. MIPC transport, no gene assigned.
- mannosylinositol phosphorylceramide B' (C24) [Golgi apparatus] <-> mannosylinositol phosphorylceramide B' (C24) [endoplasmic reticulum]. MIPC transport, no gene assigned.
- mannosylinositol phosphorylceramide C (C24) [Golgi apparatus] <-> mannosylinositol phosphorylceramide C (C24) [endoplasmic reticulum]. MIPC transport, no gene assigned.
- mannosylinositol phosphorylceramide D (C24) [Golgi apparatus] <-> mannosylinositol phosphorylceramide D (C24) [endoplasmic reticulum]. MIPC transport, no gene assigned.
- mannosylinositol phosphorylceramide A (C26) [Golgi apparatus] <-> mannosylinositol phosphorylceramide A (C26) [endoplasmic reticulum]. MIPC transport, no gene assigned.
- mannosylinositol phosphorylceramide B (C26) [Golgi apparatus] <-> mannosylinositol phosphorylceramide B (C26) [endoplasmic reticulum]. MIPC transport, no gene assigned.
- mannosylinositol phosphorylceramide B' (C26) [Golgi apparatus] <-> mannosylinositol phosphorylceramide B' (C26) [endoplasmic reticulum]. MIPC transport, no gene assigned.
- mannosylinositol phosphorylceramide C (C26) [Golgi apparatus] <-> mannosylinositol phosphorylceramide C (C26) [endoplasmic reticulum]. MIPC transport, no gene assigned.
- mannosylinositol phosphorylceramide D (C26) [Golgi apparatus] <-> mannosylinositol phosphorylceramide D (C26) [endoplasmic reticulum]. MIPC transport, no gene assigned.